Transport reactions in Homo sapiens (part 1 of 21)
Subsystem of blankName (saracardoso/Metabolic_Models), a genome-scale metabolic model of Homo sapiens. It holds 4034 reactions and 586 genes.

reaction | equation | compartment | EC | gene rule | PMID
MAR07294 | glucosyl-(alpha-D-mannosyl)6-beta-D-mannosyl-diacetylchitobiosyl-L-asparagine (protein) [endoplasmic reticulum] → glucosyl-(alpha-D-mannosyl)6-beta-D-mannosyl-diacetylchitobiosyl-L-asparagine (protein) [Golgi apparatus] | several | - | - | -
MAR07295 | (alpha-D-Glucosyl)3-(alpha-D-mannosyl)8-beta-D-mannosyl-diacetylchitobiosyl-L-asparagine (protein) [endoplasmic reticulum] → (alpha-D-Glucosyl)3-(alpha-D-mannosyl)8-beta-D-mannosyl-diacetylchitobiosyl-L-asparagine (protein) [Golgi apparatus] | several | - | - | - Closed in the default model.
MAR07296 | (alpha-D-Glucosyl)2-(alpha-D-mannosyl)8-beta-D-mannosyl-diacetylchitobiosyl-L-asparagine (protein) [endoplasmic reticulum] → (alpha-D-Glucosyl)2-(alpha-D-mannosyl)8-beta-D-mannosyl-diacetylchitobiosyl-L-asparagine (protein) [Golgi apparatus] | several | - | - | - Closed in the default model.
MAR07297 | (alpha-D-Glucosyl)-(alpha-D-mannosyl)8-beta-D-mannosyl-diacetylchitobiosyl-L-asparagine (protein) [endoplasmic reticulum] → (alpha-D-Glucosyl)-(alpha-D-mannosyl)8-beta-D-mannosyl-diacetylchitobiosyl-L-asparagine (protein) [Golgi apparatus] | several | - | - | - Closed in the default model.
MAR07298 | glucosyl-(alpha-D-mannosyl)7-beta-D-mannosyl-diacetylchitobiosyl-L-asparagine, isoform B (protein) [endoplasmic reticulum] → glucosyl-(alpha-D-mannosyl)7-beta-D-mannosyl-diacetylchitobiosyl-L-asparagine, isoform B (protein) [Golgi apparatus] | several | - | - | - Closed in the default model.
MAR07299 | glucosyl-(alpha-D-mannosyl)7-beta-D-mannosyl-diacetylchitobiosyl-L-asparagine, isoform C (protein) [endoplasmic reticulum] → glucosyl-(alpha-D-mannosyl)7-beta-D-mannosyl-diacetylchitobiosyl-L-asparagine, isoform C (protein) [Golgi apparatus] | several | - | - | - Closed in the default model.
MAR07300 | (alpha-D-mannosyl)7-beta-D-mannosyl-diacetylchitobiosyl-L-asparagine, isoform B (protein) [endoplasmic reticulum] → (alpha-D-mannosyl)7-beta-D-mannosyl-diacetylchitobiosyl-L-asparagine, isoform B (protein) [Golgi apparatus] | several | - | - | - Closed in the default model.
MAR02514 | (4Z,7Z,10Z,13Z,16Z,19Z)-docosahexaenoyl-CoA [cytosol] ⇌ (4Z,7Z,10Z,13Z,16Z,19Z)-docosahexaenoyl-CoA [peroxisome] | several | - | - | -
MAR02412 | (4Z,7Z,10Z,13Z,16Z)-docosapentaenoyl-CoA [cytosol] ⇌ (4Z,7Z,10Z,13Z,16Z)-docosapentaenoyl-CoA [peroxisome] | several | - | - | -
MAR03106 | acetyl-CoA [cytosol] ⇌ acetyl-CoA [peroxisome] | several | - | - | -
MAR03481 | phytanoyl-CoA [cytosol] ⇌ phytanoyl-CoA [peroxisome] | several | - | SCP2 | -
MAR03517 | 4(R),8-dimethyl-nonanoyl-CoA [cytosol] ⇌ 4(R),8-dimethyl-nonanoyl-CoA [peroxisome] | several | - | - | -
MAR01619 | 3alpha,7alpha,12alpha-trihydroxy-5beta-cholestanate [cytosol] → 3alpha,7alpha,12alpha-trihydroxy-5beta-cholestanate [endoplasmic reticulum] | several | 6.2.1.7 | SLC27A5 or SLC27A2 | 12543708 Closed in the default model.
MAR01620 | 3alpha,7alpha,12alpha-trihydroxy-5beta-cholestanate [cytosol] → 3alpha,7alpha,12alpha-trihydroxy-5beta-cholestanate [mitochondria] | several | 6.2.1.7 | SLC27A5 or SLC27A2 | 12543708 Closed in the default model.
Lipid, Flip-Flop Intracellular Transport | 3alpha,7alpha,12alpha-trihydroxy-5beta-cholestanate [mitochondria] ⇌ 3alpha,7alpha,12alpha-trihydroxy-5beta-cholestanate [peroxisome] | several | 2.3.1.21 | - | 12840657
MAR01622 | 3alpha,7alpha,12alpha-trihydroxy-5beta-cholestanate [cytosol] + ATP [cytosol] + H2O [cytosol] → 3alpha,7alpha,12alpha-trihydroxy-5beta-cholestanate [peroxisome] + ADP [cytosol] + H+ [cytosol] + Pi [cytosol] | several | - | ABCD3 | 17173541
MAR01623 | 3alpha,7alpha,12alpha-trihydroxy-5beta-cholestanate [cytosol] → 3alpha,7alpha,12alpha-trihydroxy-5beta-cholestanate [peroxisome] | several | - | - | - Closed in the default model.
MAR01629 | 25(R)THCA-CoA [cytosol] ⇌ 25(R)THCA-CoA [peroxisome] | several | 1.14.13.95 | CYP8B1 | 12543708
MAR01630 | 25(R)THCA-CoA [cytosol] ⇌ 25(R)THCA-CoA [mitochondria] | several | 1.14.13.95 | CYP8B1 | 12543708
MAR01631 | 25(R)THCA-CoA [cytosol] → 25(R)THCA-CoA [endoplasmic reticulum] | several | 1.14.13.95 | CYP8B1 | 12543708 Closed in the default model.
Postulated Transport Reaction | 25(R)THCA-CoA [endoplasmic reticulum] + ATP [endoplasmic reticulum] + H2O [endoplasmic reticulum] → 25(R)THCA-CoA [peroxisome] + ADP [endoplasmic reticulum] + H+ [endoplasmic reticulum] + Pi [endoplasmic reticulum] | several | - | - | 12543708, 17034878 Closed in the default model.
MAR01665 | cholate [peroxisome] → cholate [cytosol] | several | 6.2.1.7 | SLC27A5 or SLC27A2 | 12543708 Closed in the default model.
MAR01850 | cholate [cytosol] ⇌ cholate [endoplasmic reticulum] | several | - | - | 15975683
MAR08658 | ATP [cytosol] + cholate [cytosol] + H2O [cytosol] → ADP [cytosol] + cholate [extracellular] + H+ [cytosol] + Pi [cytosol] | several | - | ABCB11 or ABCC3 | - Closed in the default model.
MAR08659 | cholate [extracellular] + HCO3- [cytosol] → cholate [cytosol] + HCO3- [extracellular] | several | - | SLCO1A2 or SLCO1B3 or SLCO1B1 | - Closed in the default model.
MAR04434 | HCO3- [cytosol] + histamine [extracellular] + S-glutathionyl-2-4-dinitrobenzene [cytosol] ⇌ HCO3- [extracellular] + histamine [cytosol] + S-glutathionyl-2-4-dinitrobenzene [extracellular] | several | - | SLCO1A2 and SLCO1B3 | 14579113
MAR06060 | GSH [cytosol] + HCO3- [cytosol] + lithocholate [extracellular] ⇌ GSH [extracellular] + HCO3- [extracellular] + lithocholate [cytosol] | several | - | SLCO1A2 and SLCO1B3 | 11076394, 11076396, 14579113
MAR06220 | 20-hydroxy-arachidonate [cytosol] + GSH [extracellular] + HCO3- [extracellular] → 20-hydroxy-arachidonate [extracellular] + GSH [cytosol] + HCO3- [cytosol] | several | - | SLCO2A1 | 11076394, 11076396, 14579113 Closed in the default model.
MAR08771 | ATP [cytosol] + GSH [cytosol] + H2O [cytosol] → ADP [cytosol] + GSH [mitochondria] + H+ [cytosol] + Pi [cytosol] | several | - | - | - Closed in the default model.
MAR06391 | AKG [cytosol] + GSH [mitochondria] ⇌ AKG [mitochondria] + GSH [cytosol] | several | - | SLC25A11 | 15845418
MAR04237 | 2-oxoadipate [cytosol] + AKG [mitochondria] ⇌ 2-oxoadipate [mitochondria] + AKG [cytosol] | several | - | SLC25A21 | 14598172
MAR06014 | AKG [cytosol] + pyruvate [extracellular] → AKG [extracellular] + pyruvate [cytosol] | several | - | SLC16A8 or SLC16A6 or SLC16A7 or SLC16A3 or SLC16A1 or SLC16A4 or SLC16A5 | 12739169 Closed in the default model.
MAR04933 | AKG [extracellular] + Na+ [extracellular] → AKG [cytosol] + Na+ [cytosol] | several | - | SLC25A19 | 11287335, 11327718
MAR06022 | acetate [extracellular] + AKG [cytosol] → acetate [cytosol] + AKG [extracellular] | several | - | SLC16A8 or SLC16A6 or SLC16A7 or SLC16A3 or SLC16A1 or SLC16A4 or SLC16A5 | 12739169 Closed in the default model.
MAR06001 | acetate [cytosol] + acetoacetate [extracellular] → acetate [extracellular] + acetoacetate [cytosol] | several | - | SLC16A8 or SLC16A6 or SLC16A7 or SLC16A3 or SLC16A1 or SLC16A4 or SLC16A5 | 12739169 Closed in the default model.
MAR04934 | acetate [extracellular] + Na+ [extracellular] → acetate [cytosol] + Na+ [cytosol] | several | - | - | 12107270, 12739169, 12829793, 17245649, 18375207, 8476015, 8557697, 9786900 Closed in the default model.
MAR06015 | acetate [cytosol] + pyruvate [extracellular] → acetate [extracellular] + pyruvate [cytosol] | several | - | SLC16A8 or SLC16A6 or SLC16A7 or SLC16A3 or SLC16A1 or SLC16A4 or SLC16A5 | 12739169 Closed in the default model.
MAR04935 | acetate [extracellular] + H+ [extracellular] → acetate [cytosol] + H+ [cytosol] | several | - | SLC16A8 or SLC16A6 or SLC16A7 or SLC16A3 or SLC16A1 or SLC16A4 or SLC16A5 | 12107270, 12739169, 12829793, 17173541, 17245649, 18305372, 18375207, 8476015, 8557697, 9651205, 9786900 Closed in the default model.
MAR06031 | acetate [cytosol] + formate [extracellular] → acetate [extracellular] + formate [cytosol] | several | - | SLC16A8 or SLC16A6 or SLC16A7 or SLC16A3 or SLC16A1 or SLC16A4 or SLC16A5 | 12739169 Closed in the default model.
MAR06008 | 2-hydroxybutyrate [cytosol] + acetate [extracellular] → 2-hydroxybutyrate [extracellular] + acetate [cytosol] | several | - | SLC16A8 or SLC16A6 or SLC16A7 or SLC16A3 or SLC16A1 or SLC16A4 or SLC16A5 | 12739169 Closed in the default model.
MAR06054 | (R)-3-hydroxybutanoate [cytosol] + 2-hydroxybutyrate [extracellular] → (R)-3-hydroxybutanoate [extracellular] + 2-hydroxybutyrate [cytosol] | several | - | SLC16A8 or SLC16A6 or SLC16A7 or SLC16A3 or SLC16A1 or SLC16A4 or SLC16A5 | 12739169 Closed in the default model.
MAR05018 | (R)-3-hydroxybutanoate [extracellular] + H+ [extracellular] → (R)-3-hydroxybutanoate [cytosol] + H+ [cytosol] | several | - | SLC16A8 or SLC16A6 or SLC16A7 or SLC16A3 or SLC16A1 or SLC16A4 or SLC16A5 | 12739169, 18305372 Closed in the default model.
MAR06021 | (R)-3-hydroxybutanoate [cytosol] + pyruvate [extracellular] → (R)-3-hydroxybutanoate [extracellular] + pyruvate [cytosol] | several | - | SLC16A8 or SLC16A6 or SLC16A7 or SLC16A3 or SLC16A1 or SLC16A4 or SLC16A5 | 12739169 Closed in the default model.
MAR06052 | (R)-3-hydroxybutanoate [cytosol] + butyrate [extracellular] ⇌ (R)-3-hydroxybutanoate [extracellular] + butyrate [cytosol] | several | - | SLC16A8 or SLC16A6 or SLC16A7 or SLC16A3 or SLC16A1 or SLC16A4 or SLC16A5 | 12739169
MAR06019 | butyrate [cytosol] + pyruvate [extracellular] ⇌ butyrate [extracellular] + pyruvate [cytosol] | several | - | SLC16A8 or SLC16A6 or SLC16A7 or SLC16A3 or SLC16A1 or SLC16A4 or SLC16A5 | 12739169
MAR00155 | butyrate [extracellular] → butyrate [cytosol] | several | - | SLC27A6 or FABP3 or SLC27A1 or CD36 or SLC27A3 or FABP2 or FABP1 or FABP7 or FABP5 or SLC27A4 or FABP6 or FABP4 or FABP12 or FABP9 | - Closed in the default model.
MAR06034 | acetate [cytosol] + butyrate [extracellular] ⇌ acetate [extracellular] + butyrate [cytosol] | several | - | SLC16A8 or SLC16A6 or SLC16A7 or SLC16A3 or SLC16A1 or SLC16A4 or SLC16A5 | 12739169
MAR06033 | acetate [extracellular] + L-lactate [cytosol] → acetate [cytosol] + L-lactate [extracellular] | several | - | SLC16A8 or SLC16A6 or SLC16A7 or SLC16A3 or SLC16A1 or SLC16A4 or SLC16A5 | 12739169 Closed in the default model.
MAR06032 | acetate [cytosol] + propanoate [extracellular] → acetate [extracellular] + propanoate [cytosol] | several | - | SLC16A8 or SLC16A6 or SLC16A7 or SLC16A3 or SLC16A1 or SLC16A4 or SLC16A5 | 12739169 Closed in the default model.
MAR06035 | acetate [cytosol] + retinoate [extracellular] ⇌ acetate [extracellular] + retinoate [cytosol] | several | - | SLC16A8 or SLC16A6 or SLC16A7 or SLC16A3 or SLC16A1 or SLC16A4 or SLC16A5 | 12739169
MAR06036 | (R)-3-hydroxybutanoate [cytosol] + acetate [extracellular] → (R)-3-hydroxybutanoate [extracellular] + acetate [cytosol] | several | - | SLC16A8 or SLC16A6 or SLC16A7 or SLC16A3 or SLC16A1 or SLC16A4 or SLC16A5 | 12739169 Closed in the default model.
MAR05292 | acetate [cytosol] ⇌ acetate [mitochondria] | several | - | SLC16A12 or SLC16A9 or SLC16A13 | 11004451, 911815
MAR08496 | acetate [cytosol] ⇌ acetate [Golgi apparatus] | several | - | SLC16A12 or SLC16A9 or SLC16A13 | -
Acetate Mitochondrial Transport via Proton Symport | acetate [cytosol] + H+ [cytosol] → acetate [mitochondria] + H+ [mitochondria] | several | 2.1.1.4 | - | 10198029, 15755952 Closed in the default model.
MAR08721 | retinoate [cytosol] → retinoate [extracellular] | several | - | - | - Closed in the default model.
MAR06005 | acetoacetate [cytosol] + retinoate [extracellular] → acetoacetate [extracellular] + retinoate [cytosol] | several | - | SLC16A8 or SLC16A6 or SLC16A7 or SLC16A3 or SLC16A1 or SLC16A4 or SLC16A5 | 12739169 Closed in the default model.
MAR04976 | acetoacetate [extracellular] + H+ [extracellular] → acetoacetate [cytosol] + H+ [cytosol] | several | - | SLC16A8 or SLC16A6 or SLC16A7 or SLC16A3 or SLC16A1 or SLC16A4 or SLC16A5 | 12107270, 12739169, 12829793, 17173541, 17245649, 18305372, 18375207, 8476015, 8557697, 9786900 Closed in the default model.
MAR06000 | acetoacetate [cytosol] + pyruvate [extracellular] → acetoacetate [extracellular] + pyruvate [cytosol] | several | - | SLC16A8 or SLC16A6 or SLC16A7 or SLC16A3 or SLC16A1 or SLC16A4 or SLC16A5 | 12739169 Closed in the default model.
MAR06004 | acetoacetate [extracellular] + L-lactate [cytosol] → acetoacetate [cytosol] + L-lactate [extracellular] | several | - | SLC16A8 or SLC16A6 or SLC16A7 or SLC16A3 or SLC16A1 or SLC16A4 or SLC16A5 | 12739169 Closed in the default model.
MAR06002 | acetoacetate [cytosol] + formate [extracellular] → acetoacetate [extracellular] + formate [cytosol] | several | - | SLC16A8 or SLC16A6 or SLC16A7 or SLC16A3 or SLC16A1 or SLC16A4 or SLC16A5 | 12739169 Closed in the default model.
MAR06006 | 2-hydroxybutyrate [cytosol] + acetoacetate [extracellular] → 2-hydroxybutyrate [extracellular] + acetoacetate [cytosol] | several | - | SLC16A8 or SLC16A6 or SLC16A7 or SLC16A3 or SLC16A1 or SLC16A4 or SLC16A5 | 12739169 Closed in the default model.
MAR08075 | 2-hydroxybutyrate [extracellular] + H+ [extracellular] → 2-hydroxybutyrate [cytosol] + H+ [cytosol] | several | - | SLC16A7 or SLC16A3 or SLC16A1 | -
MAR06007 | 2-hydroxybutyrate [cytosol] + pyruvate [extracellular] → 2-hydroxybutyrate [extracellular] + pyruvate [cytosol] | several | - | SLC16A8 or SLC16A6 or SLC16A7 or SLC16A3 or SLC16A1 or SLC16A4 or SLC16A5 | 12739169 Closed in the default model.
MAR06020 | pyruvate [cytosol] + retinoate [extracellular] → pyruvate [extracellular] + retinoate [cytosol] | several | - | SLC16A8 or SLC16A6 or SLC16A7 or SLC16A3 or SLC16A1 or SLC16A4 or SLC16A5 | 12739169 Closed in the default model.
MAR04928 | H+ [extracellular] + pyruvate [extracellular] → H+ [cytosol] + pyruvate [cytosol] | several | - | SLC16A8 or SLC16A6 or SLC16A7 or SLC16A3 or SLC16A1 or SLC16A4 or SLC16A5 | 12739169, 18305372 Closed in the default model.
MAR04926 | H+ [cytosol] + pyruvate [cytosol] → H+ [mitochondria] + pyruvate [mitochondria] | several | - | MPC1 or MPC2 or MPC1L | 12739169, 18305372
MAR05426 | acetoacetate [cytosol] + pyruvate [mitochondria] → acetoacetate [mitochondria] + pyruvate [cytosol] | several | - | - | - Closed in the default model.
MAR04930 | H+ [cytosol] + pyruvate [cytosol] ⇌ H+ [peroxisome] + pyruvate [peroxisome] | several | - | SLC16A8 or SLC16A6 or SLC16A7 or SLC16A3 or SLC16A1 or SLC16A4 or SLC16A5 | 12739169, 18305372
MAR06016 | formate [cytosol] + pyruvate [extracellular] → formate [extracellular] + pyruvate [cytosol] | several | - | SLC16A8 or SLC16A6 or SLC16A7 or SLC16A3 or SLC16A1 or SLC16A4 or SLC16A5 | 12739169 Closed in the default model.
MAR06009 | 2-hydroxybutyrate [cytosol] + formate [extracellular] → 2-hydroxybutyrate [extracellular] + formate [cytosol] | several | - | SLC16A8 or SLC16A6 or SLC16A7 or SLC16A3 or SLC16A1 or SLC16A4 or SLC16A5 | 12739169 Closed in the default model.
MAR06037 | formate [cytosol] + propanoate [extracellular] → formate [extracellular] + propanoate [cytosol] | several | - | SLC16A8 or SLC16A6 or SLC16A7 or SLC16A3 or SLC16A1 or SLC16A4 or SLC16A5 | 12739169 Closed in the default model.
MAR06023 | AKG [cytosol] + formate [extracellular] → AKG [extracellular] + formate [cytosol] | several | - | SLC16A8 or SLC16A6 or SLC16A7 or SLC16A3 or SLC16A1 or SLC16A4 or SLC16A5 | 12739169 Closed in the default model.
MAR05992 | AKG [extracellular] + 3 Na+ [extracellular] → AKG [cytosol] + 3 Na+ [cytosol] | several | - | SLC13A3 | 12739168, 12915942 Closed in the default model.
MAR06024 | AKG [cytosol] + propanoate [extracellular] ⇌ AKG [extracellular] + propanoate [cytosol] | several | - | SLC16A8 or SLC16A6 or SLC16A7 or SLC16A3 or SLC16A1 or SLC16A4 or SLC16A5 | 12739169
MAR06025 | acetoacetate [extracellular] + AKG [cytosol] ⇌ acetoacetate [cytosol] + AKG [extracellular] | several | - | SLC16A8 or SLC16A6 or SLC16A7 or SLC16A3 or SLC16A1 or SLC16A4 or SLC16A5 | 12739169
MAR06003 | acetoacetate [cytosol] + propanoate [extracellular] → acetoacetate [extracellular] + propanoate [cytosol] | several | - | SLC16A8 or SLC16A6 or SLC16A7 or SLC16A3 or SLC16A1 or SLC16A4 or SLC16A5 | 12739169 Closed in the default model.
MAR06047 | (R)-3-hydroxybutanoate [cytosol] + acetoacetate [extracellular] → (R)-3-hydroxybutanoate [extracellular] + acetoacetate [cytosol] | several | - | SLC16A8 or SLC16A6 or SLC16A7 or SLC16A3 or SLC16A1 or SLC16A4 or SLC16A5 | 12739169 Closed in the default model.
MAR06046 | acetoacetate [cytosol] + butyrate [extracellular] → acetoacetate [extracellular] + butyrate [cytosol] | several | - | SLC16A8 or SLC16A6 or SLC16A7 or SLC16A3 or SLC16A1 or SLC16A4 or SLC16A5 | 12739169 Closed in the default model.
MAR06039 | butyrate [cytosol] + formate [extracellular] ⇌ butyrate [extracellular] + formate [cytosol] | several | - | SLC16A8 or SLC16A6 or SLC16A7 or SLC16A3 or SLC16A1 or SLC16A4 or SLC16A5 | 12739169
MAR06012 | 2-hydroxybutyrate [cytosol] + butyrate [extracellular] → 2-hydroxybutyrate [extracellular] + butyrate [cytosol] | several | - | SLC16A8 or SLC16A6 or SLC16A7 or SLC16A3 or SLC16A1 or SLC16A4 or SLC16A5 | 12739169 Closed in the default model.
MAR06043 | butyrate [cytosol] + propanoate [extracellular] → butyrate [extracellular] + propanoate [cytosol] | several | - | SLC16A8 or SLC16A6 or SLC16A7 or SLC16A3 or SLC16A1 or SLC16A4 or SLC16A5 | 12739169 Closed in the default model.
MAR06027 | AKG [cytosol] + butyrate [extracellular] → AKG [extracellular] + butyrate [cytosol] | several | - | SLC16A8 or SLC16A6 or SLC16A7 or SLC16A3 or SLC16A1 or SLC16A4 or SLC16A5 | 12739169 Closed in the default model.
MAR06029 | (R)-3-hydroxybutanoate [cytosol] + AKG [extracellular] → (R)-3-hydroxybutanoate [extracellular] + AKG [cytosol] | several | - | SLC16A8 or SLC16A6 or SLC16A7 or SLC16A3 or SLC16A1 or SLC16A4 or SLC16A5 | 12739169 Closed in the default model.
MAR06026 | AKG [cytosol] + L-lactate [extracellular] → AKG [extracellular] + L-lactate [cytosol] | several | - | SLC16A8 or SLC16A6 or SLC16A7 or SLC16A3 or SLC16A1 or SLC16A4 or SLC16A5 | 12739169 Closed in the default model.
MAR06030 | 2-hydroxybutyrate [cytosol] + AKG [extracellular] → 2-hydroxybutyrate [extracellular] + AKG [cytosol] | several | - | SLC16A8 or SLC16A6 or SLC16A7 or SLC16A3 or SLC16A1 or SLC16A4 or SLC16A5 | 12739169 Closed in the default model.
MAR06028 | AKG [cytosol] + retinoate [extracellular] → AKG [extracellular] + retinoate [cytosol] | several | - | SLC16A8 or SLC16A6 or SLC16A7 or SLC16A3 or SLC16A1 or SLC16A4 or SLC16A5 | 12739169 Closed in the default model.
Transport of Kynurenic Acid | AKG [cytosol] + 4-hydroxy-2-quinolinecarboxylic acid [extracellular] ⇌ 4-hydroxy-2-quinolinecarboxylic acid [cytosol] + AKG [extracellular] | several | - | SLC22A8 or SLC22A6 | -
Folate Transport by Oat1 | AKG [cytosol] + folate [extracellular] + Na+ [extracellular] ⇌ AKG [extracellular] + folate [cytosol] + Na+ [cytosol] | several | - | SLC22A6 | -
Transport of 2-Oxoadipate by Alpha-Ketoglutarate Antiport | 2-oxoadipate [cytosol] + AKG [extracellular] → AKG [cytosol] + 2-oxoadipate [extracellular] | several | 3.1.1.4 | - | - Closed in the default model.
MAR09623 | AKG [cytosol] + dehydroepiandrosterone sulfate [extracellular] → AKG [extracellular] + dehydroepiandrosterone sulfate [cytosol] | several | - | SLC22A7 or SLC22A11 | - Closed in the default model.
Transport of Homovanillate by Oat3 | AKG [extracellular] + homovanillate [cytosol] ⇌ AKG [cytosol] + homovanillate [extracellular] | several | - | SLC22A8 | 11967025, 12679720, 21865262
MAR09624 | AKG [cytosol] + estrone 3-sulfate [extracellular] → AKG [extracellular] + estrone 3-sulfate [cytosol] | several | - | SLC22A7 or SLC22A11 | - Closed in the default model.
Transport of 3-Hydroxy-Glutarate, Extracellular, Antiport | AKG [extracellular] + 3-Hydroxy-Glutarate [cytosol] ⇌ AKG [cytosol] + 3-Hydroxy-Glutarate [extracellular] | several | - | SLC22A8 | -
MAR08022 | AKG [cytosol] + L-2-aminoadipate [mitochondria] → AKG [mitochondria] + L-2-aminoadipate [cytosol] | several | - | SLC25A21 | - Closed in the default model.
MAR04852 | AKG [cytosol] + malate [mitochondria] ⇌ AKG [mitochondria] + malate [cytosol] | several | - | SLC25A11 | 14598172, 17173541, 18406340, 10585886, 4424886, 4441366, 5099217, 8329439
MAR06286 | AKG [mitochondria] + citrate [cytosol] + H+ [cytosol] → AKG [cytosol] + citrate [mitochondria] + H+ [mitochondria] | several | - | SLC25A1 | 14598172
MAR04851 | AKG [cytosol] + succinate [mitochondria] → AKG [mitochondria] + succinate [cytosol] | several | - | SLC25A10 | 14598172, 17173541, 18406340, 10585886, 4424886, 4441366, 5099217, 8329439 Closed in the default model.
MAR06289 | AKG [mitochondria] + H+ [cytosol] + isocitrate [cytosol] → AKG [cytosol] + H+ [mitochondria] + isocitrate [mitochondria] | several | - | SLC25A1 | 14598172
MAR06330 | AKG [cytosol] + Pi [mitochondria] → AKG [mitochondria] + Pi [cytosol] | several | - | SLC25A10 | 14598172, 10585886, 4424886, 4441366, 5099217, 8329439 Closed in the default model.
MAR06293 | AKG [mitochondria] + cis-aconitate [cytosol] + H+ [cytosol] → AKG [cytosol] + cis-aconitate [mitochondria] + H+ [mitochondria] | several | - | SLC25A1 | 14598172
MAR00713 | AKG [cytosol] + isocitrate [peroxisome] → AKG [peroxisome] + isocitrate [cytosol] | several | - | HIF1A | 16919238, 14598172, 18406340, 8132483, 16919238, 17173541 Closed in the default model.
MAR07797 | AKG [cytosol] ⇌ AKG [peroxisome] | several | - | - | -
MAR04972 | citrate [cytosol] + isocitrate [mitochondria] ⇌ citrate [mitochondria] + isocitrate [cytosol] | several | - | SLC25A1 | 14598172
MAR04964 | citrate [mitochondria] + H+ [mitochondria] + malate [cytosol] → citrate [cytosol] + H+ [cytosol] + malate [mitochondria] | several | - | SLC25A1 | 14598172, 18406340, 8132483, 16919238, 17173541
MAR04971 | citrate [mitochondria] + PEP [cytosol] ⇌ citrate [cytosol] + PEP [mitochondria] | several | - | SLC25A1 | 14598172
MAR06276 | cis-aconitate [cytosol] + citrate [mitochondria] ⇌ cis-aconitate [mitochondria] + citrate [cytosol] | several | - | SLC25A1 | 14598172
MAR06277 | cis-aconitate [cytosol] + isocitrate [mitochondria] ⇌ cis-aconitate [mitochondria] + isocitrate [cytosol] | several | - | SLC25A1 | 14598172
MAR06298 | cis-aconitate [mitochondria] + PEP [cytosol] ⇌ cis-aconitate [cytosol] + PEP [mitochondria] | several | - | SLC25A1 | 14598172
MAR06294 | cis-aconitate [cytosol] + H+ [cytosol] + succinate [mitochondria] → cis-aconitate [mitochondria] + H+ [mitochondria] + succinate [cytosol] | several | - | SLC25A1 | 14598172
Mitochondrial Carrier (Mc) Tcdb:2.A.29.7.2 | AKG [cytosol] + cis-aconitate [mitochondria] ⇌ AKG [mitochondria] + cis-aconitate [cytosol] | several | - | SLC25A1 | 14598172, 16919238, 17173541, 18406340, 8132483
Mitochondrial Carrier (Mc) Tcdb:2.A.29.7.2 | AKG [cytosol] + isocitrate [mitochondria] ⇌ AKG [mitochondria] + isocitrate [cytosol] | several | - | SLC25A1 | 14598172, 16919238, 17173541, 18406340, 8132483
Mitochondrial Carrier (Mc) Tcdb:2.A.29.7.2 | AKG [cytosol] + citrate [mitochondria] ⇌ AKG [mitochondria] + citrate [cytosol] | several | - | SLC25A1 | 14598172, 16919238, 17173541, 18406340, 8132483
MAR06287 | citrate [cytosol] + H+ [cytosol] + succinate [mitochondria] → citrate [mitochondria] + H+ [mitochondria] + succinate [cytosol] | several | - | SLC25A1 | 14598172
MAR04957 | citrate [mitochondria] → citrate [cytosol] | several | - | - | - Closed in the default model.
MAR06288 | citrate [cytosol] + H+ [cytosol] + oxalate [mitochondria] → citrate [mitochondria] + H+ [mitochondria] + oxalate [cytosol] | several | - | SLC25A1 | 14598172
Citrate Transport, Mitochondrial | citrate [cytosol] + malate [mitochondria] ⇌ citrate [mitochondria] + malate [cytosol] | several | 4.2.1.56 | SLC25A1 | 14598172
Mitochondrial Carrier (Mc) Tcdb:2.A.29.7.2 | citrate [cytosol] + succinate [mitochondria] ⇌ citrate [mitochondria] + succinate [cytosol] | several | - | SLC25A1 | 14598172, 16919238, 17173541, 18406340, 8132483
Mitochondrial Carrier (Mc) Tcdb:2.A.29.7.2 | citrate [mitochondria] + oxalate [cytosol] ⇌ citrate [cytosol] + oxalate [mitochondria] | several | - | SLC25A1 | 14598172, 16919238, 17173541, 18406340, 8132483
MAR06292 | H+ [cytosol] + isocitrate [cytosol] + oxalate [mitochondria] → H+ [mitochondria] + isocitrate [mitochondria] + oxalate [cytosol] | several | - | SLC25A1 | 14598172
MAR06297 | isocitrate [mitochondria] + PEP [cytosol] ⇌ isocitrate [cytosol] + PEP [mitochondria] | several | - | SLC25A1 | 14598172
MAR06290 | H+ [cytosol] + isocitrate [cytosol] + succinate [mitochondria] → H+ [mitochondria] + isocitrate [mitochondria] + succinate [cytosol] | several | - | SLC25A1 | 14598172
Mitochondrial Carrier (Mc) Tcdb:2.A.29.7.2 | isocitrate [mitochondria] + malate [cytosol] ⇌ isocitrate [cytosol] + malate [mitochondria] | several | - | SLC25A1 | 14598172, 16919238, 17173541, 18406340, 8132483
MAR06291 | H+ [cytosol] + isocitrate [cytosol] + malate [mitochondria] → H+ [mitochondria] + isocitrate [mitochondria] + malate [cytosol] | several | - | SLC25A1 | 14598172
Mitochondrial Carrier (Mc) Tcdb:2.A.29.7.2 | isocitrate [mitochondria] + succinate [cytosol] ⇌ isocitrate [cytosol] + succinate [mitochondria] | several | - | SLC25A1 | 14598172, 16919238, 17173541, 18406340, 8132483
MAR06986 | isocitrate [cytosol] ⇌ isocitrate [peroxisome] | several | - | - | -
Mitochondrial Carrier (Mc) Tcdb:2.A.29.7.2 | isocitrate [mitochondria] + oxalate [cytosol] ⇌ isocitrate [cytosol] + oxalate [mitochondria] | several | - | SLC25A1 | 14598172, 16919238, 17173541, 18406340, 8132483
Transport of Isocitrate | isocitrate [extracellular] ⇌ isocitrate [cytosol] | several | - | - | -
MAR06296 | cis-aconitate [cytosol] + H+ [cytosol] + oxalate [mitochondria] → cis-aconitate [mitochondria] + H+ [mitochondria] + oxalate [cytosol] | several | - | SLC25A1 | 14598172
Mitochondrial Carrier (Mc) Tcdb:2.A.29.7.2 | cis-aconitate [mitochondria] + succinate [cytosol] ⇌ cis-aconitate [cytosol] + succinate [mitochondria] | several | - | SLC25A1 | 14598172, 16919238, 17173541, 18406340, 8132483
MAR06295 | cis-aconitate [cytosol] + H+ [cytosol] + malate [mitochondria] → cis-aconitate [mitochondria] + H+ [mitochondria] + malate [cytosol] | several | - | SLC25A1 | 14598172
Mitochondrial Carrier (Mc) Tcdb:2.A.29.7.2 | cis-aconitate [mitochondria] + malate [cytosol] ⇌ cis-aconitate [cytosol] + malate [mitochondria] | several | - | SLC25A1 | 14598172, 16919238, 17173541, 18406340, 8132483
Mitochondrial Carrier (Mc) Tcdb:2.A.29.7.2 | cis-aconitate [mitochondria] + oxalate [cytosol] ⇌ cis-aconitate [cytosol] + oxalate [mitochondria] | several | - | SLC25A1 | 14598172, 16919238, 17173541, 18406340, 8132483
Transport of Cis-Aconitate, Extracellular | cis-aconitate [cytosol] + 3 Na+ [cytosol] → 3 Na+ [extracellular] + cis-aconitate [extracellular] | several | - | - | - Closed in the default model.
MAR03949 | malate [mitochondria] + OAA [cytosol] → malate [cytosol] + OAA [mitochondria] | several | - | - | - Closed in the default model.
MAR04855 | fumarate [cytosol] + malate [mitochondria] ⇌ fumarate [mitochondria] + malate [cytosol] | several | - | SLC25A11 | 14598172, 17173541, 18406340, 10585886, 4424886, 4441366, 5099217, 8329439
MAR04865 | malate [cytosol] + Pi [mitochondria] → malate [mitochondria] + Pi [cytosol] | several | - | SLC25A10 | 14598172, 10585886, 4424886, 4441366, 5099217, 8329439 Closed in the default model.
MAR04867 | malate [cytosol] + sulfate [mitochondria] → malate [mitochondria] + sulfate [cytosol] | several | - | SLC25A10 | 14598172, 10585886, 4424886, 4441366, 5099217, 8329439 Closed in the default model.
MAR01913 | 2 ATP [cytosol] + 2 H2O [cytosol] + sulfate [cytosol] → 2 ADP [cytosol] + 2 H+ [cytosol] + 2 Pi [cytosol] + sulfate [extracellular] | several | - | - | 15297262 Closed in the default model.
MAR01914 | HCO3- [cytosol] + sulfate [extracellular] → HCO3- [extracellular] + sulfate [cytosol] | several | - | SLC26A3 or SLC26A8 or SLC26A1 or SLC26A7 or SLC26A2 or SLC26A9 or SLC26A11 | 12759755 Closed in the default model.
MAR06068 | glutathionyl-leukotriene C4 [cytosol] + HCO3- [cytosol] + lithocholate [extracellular] ⇌ glutathionyl-leukotriene C4 [extracellular] + HCO3- [extracellular] + lithocholate [cytosol] | several | - | SLCO1A2 and SLCO1B3 | 11076394, 11076396, 14579113
MAR06142 | 20-hydroxy-arachidonate [cytosol] + glutathionyl-leukotriene C4 [extracellular] + HCO3- [extracellular] → 20-hydroxy-arachidonate [extracellular] + glutathionyl-leukotriene C4 [cytosol] + HCO3- [cytosol] | several | - | SLCO1B1 | 14579113, 11076396 Closed in the default model.
MAR01898 | glutathionyl-leukotriene C4 [cytosol] + HCO3- [cytosol] + noradrenaline [extracellular] → glutathionyl-leukotriene C4 [extracellular] + HCO3- [extracellular] + noradrenaline [cytosol] | several | - | SLC7A9 or SLCO1A2 or SLCO1B3 | 14579113 Closed in the default model.
MAR06151 | glutathionyl-leukotriene C4 [cytosol] + HCO3- [cytosol] + leukotriene B4 [extracellular] ⇌ glutathionyl-leukotriene C4 [extracellular] + HCO3- [extracellular] + leukotriene B4 [cytosol] | several | - | SLCO1B1 | 14579113, 11076396
MAR06199 | glutathionyl-leukotriene C4 [cytosol] + HCO3- [cytosol] + prostaglandin F2alpha [extracellular] ⇌ glutathionyl-leukotriene C4 [extracellular] + HCO3- [extracellular] + prostaglandin F2alpha [cytosol] | several | - | SLCO1B1 | 14579113, 11076396
MAR06069 | HCO3- [cytosol] + lithocholate [extracellular] + S-glutathionyl-2-4-dinitrobenzene [cytosol] ⇌ HCO3- [extracellular] + lithocholate [cytosol] + S-glutathionyl-2-4-dinitrobenzene [extracellular] | several | - | SLCO1A2 and SLCO1B3 | 11076394, 11076396, 14579113
MAR06070 | HCO3- [cytosol] + lithocholate [extracellular] + S-glutathionyl-ethacrynic acid [cytosol] ⇌ HCO3- [extracellular] + lithocholate [cytosol] + S-glutathionyl-ethacrynic acid [extracellular] | several | - | SLCO1A2 and SLCO1B3 | 11076394, 11076396, 14579113
MAR06072 | HCO3- [cytosol] + S-glutathionyl-2-4-dinitrobenzene [cytosol] + taurolithocholate [extracellular] ⇌ HCO3- [extracellular] + S-glutathionyl-2-4-dinitrobenzene [extracellular] + taurolithocholate [cytosol] | several | - | SLCO1A2 and SLCO1B3 | 11076394, 11076396, 14579113
MAR06078 | HCO3- [cytosol] + S-glutathionyl-2-4-dinitrobenzene [cytosol] + ursodeoxycholate [extracellular] ⇌ HCO3- [extracellular] + S-glutathionyl-2-4-dinitrobenzene [extracellular] + ursodeoxycholate [cytosol] | several | - | SLCO1A2 and SLCO1B3 | 11076394, 11076396, 14579113
MAR06081 | HCO3- [cytosol] + S-glutathionyl-2-4-dinitrobenzene [cytosol] + tauroursodeoxycholate [extracellular] ⇌ HCO3- [extracellular] + S-glutathionyl-2-4-dinitrobenzene [extracellular] + tauroursodeoxycholate [cytosol] | several | - | SLCO1A2 and SLCO1B3 | 11076394, 11076396, 14579113
MAR06084 | glycoursodeoxycholate [extracellular] + HCO3- [cytosol] + S-glutathionyl-2-4-dinitrobenzene [cytosol] ⇌ glycoursodeoxycholate [cytosol] + HCO3- [extracellular] + S-glutathionyl-2-4-dinitrobenzene [extracellular] | several | - | SLCO1A2 and SLCO1B3 | 11076394, 11076396, 14579113
MAR06087 | HCO3- [cytosol] + S-glutathionyl-2-4-dinitrobenzene [cytosol] + sulfoglycolithocholate [extracellular] ⇌ HCO3- [extracellular] + S-glutathionyl-2-4-dinitrobenzene [extracellular] + sulfoglycolithocholate [cytosol] | several | - | SLCO1A2 and SLCO1B3 | 11076394, 11076396, 14579113
MAR06090 | HCO3- [cytosol] + S-glutathionyl-2-4-dinitrobenzene [cytosol] + sulfotaurolithocholate [extracellular] ⇌ HCO3- [extracellular] + S-glutathionyl-2-4-dinitrobenzene [extracellular] + sulfotaurolithocholate [cytosol] | several | - | SLCO1A2 and SLCO1B3 | 11076394, 11076396, 14579113
MAR06109 | bilirubin [extracellular] + HCO3- [cytosol] + S-glutathionyl-2-4-dinitrobenzene [cytosol] ⇌ bilirubin [cytosol] + HCO3- [extracellular] + S-glutathionyl-2-4-dinitrobenzene [extracellular] | several | - | SLCO1A2 and SLCO1B3 | 14579113, 11076396
MAR04765 | bilirubin [cytosol] → bilirubin [endoplasmic reticulum] | several | - | - | 12883891, 12856180, 11023036, 1554704, 18021224, 4553030, 793184, 8725559, 8781017, 12739169 Closed in the default model.
MAR05004 | bilirubin [cytosol] + Na+ [cytosol] → bilirubin [endoplasmic reticulum] + Na+ [endoplasmic reticulum] | several | - | CP | 11023036, 1554704, 18021224, 4553030, 8725559 Closed in the default model.
MAR06112 | HCO3- [cytosol] + S-glutathionyl-2-4-dinitrobenzene [cytosol] + thyroxine [extracellular] ⇌ HCO3- [extracellular] + S-glutathionyl-2-4-dinitrobenzene [extracellular] + thyroxine [cytosol] | several | - | SLCO1A2 and SLCO1B3 | 14579113, 11076396
MAR06115 | HCO3- [cytosol] + S-glutathionyl-2-4-dinitrobenzene [cytosol] + triiodothyronine [extracellular] ⇌ HCO3- [extracellular] + S-glutathionyl-2-4-dinitrobenzene [extracellular] + triiodothyronine [cytosol] | several | - | SLCO1A2 and SLCO1B3 | 14579113, 11076396
MAR06121 | HCO3- [cytosol] + prostaglandin E2 [extracellular] + S-glutathionyl-2-4-dinitrobenzene [cytosol] ⇌ HCO3- [extracellular] + prostaglandin E2 [cytosol] + S-glutathionyl-2-4-dinitrobenzene [extracellular] | several | - | SLCO1A2 and SLCO1B3 | 14579113, 11076396
MAR06125 | arachidonate [extracellular] + HCO3- [cytosol] + S-glutathionyl-ethacrynic acid [cytosol] ⇌ arachidonate [cytosol] + HCO3- [extracellular] + S-glutathionyl-ethacrynic acid [extracellular] | several | - | SLCO1B1 | 14579113, 11076396
MAR00411 | arachidonate [cytosol] + ATP [cytosol] + H2O [cytosol] → ADP [cytosol] + arachidonate [extracellular] + H+ [cytosol] + Pi [cytosol] | several | - | ABCA1 | 16858612 Closed in the default model.
MAR00016 | 0.0001 (10Z)-heptadecenoic acid + 0.0023 (11Z,14Z)-eicosadienoic acid + 0.0003 (11Z,14Z,17Z)-eicosatrienoic acid + 0.0002 (13Z)-eicosenoic acid + 0.003 (13Z)-octadecenoic acid + 0.0001 (13Z,16Z)-docosadienoic acid + 0.0001 (4Z,7Z,10Z,13Z,16Z)-DPA + 0.0001 (6Z,9Z)-octadecadienoic acid + 0.0001 (6Z,9Z,12Z,15Z,18Z)-TPA + 0.0001 (6Z,9Z,12Z,15Z,18Z,21Z)-THA + 0.0001 (7Z)-octadecenoic acid + 0.0004 (7Z)-tetradecenoic acid + 0.0023 (9E)-tetradecenoic acid + 0.0001 (9Z,12Z,15Z,18Z)-TTA + 0.0001 (9Z,12Z,15Z,18Z,21Z)-TPA + 0.0001 10,13,16,19-docosatetraenoic acid + 0.0001 10,13,16-docosatriynoic acid + 0.0001 12,15,18,21-tetracosatetraenoic acid + 0.0001 13,16,19-docosatrienoic acid + 0.0045 7-palmitoleic acid + 0.0002 8,11-eicosadienoic acid + 0.001 9-eicosenoic acid + 0.0037 9-heptadecylenic acid + 0.0008 adrenic acid + 0.0051 arachidonate + 0.0002 behenic acid + 0.0001 cerotic acid + 0.0001 cis-cetoleic acid + 0.0002 cis-erucic acid + 0.0046 cis-gondoic acid + 0.0204 cis-vaccenic acid + 0.0012 DHA + 0.0021 dihomo-gamma-linolenate + 0.0009 DPA + 0.0009 eicosanoate + 0.0001 elaidate + 0.0009 EPA + 0.0005 gamma-linolenate + 0.0001 henicosanoic acid + 0.0061 lauric acid + 0.0001 lignocerate + 0.1573 linoleate + 0.0073 linolenate + 0.0001 margaric acid + 0.0001 mead acid + 0.035 myristic acid + 0.0001 nervonic acid + 0.0001 nonadecylic acid + 0.383 oleate + 0.0004 omega-3-arachidonic acid + 0.2478 palmitate + 0.0395 palmitolate + 0.0039 pentadecylic acid + 0.0001 physeteric acid + 0.0613 stearate + 0.0001 stearidonic acid + 0.0001 tricosanoic acid + 0.0001 tridecylic acid + 0.0001 ximenic acid → NEFA blood pool out | extracellular | - | - | - Closed in the default model.
MAR00408 | arachidonate [extracellular] → arachidonate [cytosol] | several | - | SLC27A6 or FABP3 or SLC27A1 or CD36 or SLC27A3 or FABP2 or FABP1 or FABP7 or FABP5 or SLC27A4 or FABP6 or FABP4 or FABP12 or FABP9 | 12883891, 12856180, 11023036, 1554704, 18021224, 4553030, 793184, 8725559, 8781017, 12739169 Closed in the default model.
MAR00984 | arachidonate [cytosol] → arachidonate [nucleus] | several | - | - | - Closed in the default model.
Intracellular Transport | arachidonate [cytosol] → arachidonate [endoplasmic reticulum] | several | - | - | - Closed in the default model.
ATP-Binding Cassette (ABC) Tcdb:3.A.1.203.3 | arachidonate [cytosol] + ATP [cytosol] + H2O [cytosol] → ADP [cytosol] + arachidonate [peroxisome] + H+ [cytosol] + Pi [cytosol] | several | - | ABCD1 | 18619829
Utilized Transport | arachidonate [cytosol] + L-carnitine [endoplasmic reticulum] → arachidonate [endoplasmic reticulum] + L-carnitine [cytosol] | several | - | - | 17466261 Closed in the default model.
MAR08676 | L-carnitine [cytosol] → L-carnitine [extracellular] | several | - | SLC22A4 or SLC22A5 | - Closed in the default model.
MAR08677 | L-carnitine [extracellular] + Na+ [extracellular] → L-carnitine [cytosol] + Na+ [cytosol] | several | - | SLC22A16 or SLC22A15 or SLC22A5 | - Closed in the default model.
MAR00158 | butyryl-CoA [mitochondria] + L-carnitine [cytosol] → butyryl-CoA [cytosol] + L-carnitine [mitochondria] | several | - | ELOVL5 or AGPAT4 or PNPLA3 or TAFAZZIN or LPCAT3 or LPGAT1 or MBOAT7 or ESCO1 or MBOAT2 or EGFR or OXSM or AGPAT3 or SLC33A1 or ELOVL6 or ESCO2 or LPCAT4 or HYAL3 or ELOVL2 | 14598172, 6361812, 8132483 Closed in the default model.